AGORA 1.03 Bifidobacterium animalis lactis V9: Pyrimidine catabolism
Organism: Bifidobacterium animalis lactis V9
7 reactions and 2 genes.

- dUTP + H2O => dUMP + H+ + Diphosphate in the cytosol. DUTP Diphosphatase (EC 3.6.1.-, 3.6.1.23, 3.6.1.9), encoded by 573236.5.peg.1100.
- dUMP + H2O => Deoxyuridine + phosphate in the cytosol. 5-Nucleotidase (dUMP) (EC 3.1.3.5, 3.1.3.89), encoded by 573236.5.peg.479.
- H2O + UMP => phosphate + Uridine in the cytosol. 5-Nucleotidase (UMP) (EC 3.1.3.5), encoded by 573236.5.peg.479.
- dCMP + H2O => Deoxycytidine + phosphate in the cytosol. 5-Nucleotidase (dCMP) (EC 3.1.3.5, 3.1.3.89), encoded by 573236.5.peg.479.
- CMP + H2O => Cytidine + phosphate in the cytosol. 5-Nucleotidase (CMP) (EC 3.1.3.5, 3.1.3.91), encoded by 573236.5.peg.479.
- Cytidine + H2O + H+ => Ammonium + Uridine in the cytosol. Cytidine Deaminase (EC 3.5.4.5), no gene assigned.
- dTMP + H2O => phosphate + Thymidine in the cytosol. 5-Nucleotidase (dTMP) (EC 3.1.3.35, 3.1.3.5, 3.1.3.89), encoded by 573236.5.peg.479.

Genes: 573236.5.peg.1100, 573236.5.peg.479